One subsystem of filtered-Reactions.tbl (DriesClose/Validation-PaRMMoSaHN), a genome-scale metabolic model of an organism or community that the file does not name: 3 reactions and 10 genes.

1. Glycolate:NAD+ oxidoreductase, EC 1.1.1.29
   NAD + Glycolate => H+ + Glyoxalate + NADH  (cytosol)
   Genes: NOEMGP_08950 or NOEMGP_09020 or NOEMGP_09040 or NOEMGP_10735 or NOEMGP_12785 or NOEMGP_14305 or NOEMGP_16930 or NOEMGP_16935

2. D-Glycerate:NAD+ 2-oxidoreductase, EC 1.1.1.29
   NAD + Glycerate <=> H+ + NADH + Hydroxypyruvate  (cytosol)
   Genes: NOEMGP_08950 or NOEMGP_09020 or NOEMGP_09040 or NOEMGP_10735 or NOEMGP_12785 or NOEMGP_14305 or NOEMGP_16930 or NOEMGP_16935

3. L-Arabinonate hydro-lyase, EC 4.2.1.25
   L-Arabinonate => H2O + 2-Dehydro-3-deoxy-L-pentonate  (cytosol)
   Genes: NOEMGP_08400 or NOEMGP_12845

Genes: NOEMGP_08950, NOEMGP_09020, NOEMGP_09040, NOEMGP_10735, NOEMGP_12785, NOEMGP_14305, NOEMGP_16930, NOEMGP_16935, NOEMGP_08400, NOEMGP_12845

Subsystem: L-arabinose degradation IV